AGORA2 Pseudomonas putida KT2440: Ascorbate and aldarate metabolism
Organism: Pseudomonas putida KT2440
4 reactions and 3 genes.
Reactions are grouped by the subsystem they have in other AGORA2 strains.

reaction | equation | compartment | EC | gene rule | PMID
galactarate dehydratase | D-Galactarate => 5-Dehydro-4-deoxy-D-glucarate + H2O | cytoplasm | 4.2.1.42 | PP_3601 | -
5-Dehydro-4-deoxy-D-glucarate hydro-lyase (decarboxylating), irreversible | 5-Dehydro-4-deoxy-D-glucarate + H+ => 2,5-Dioxopentanoate + CO2 + H2O | cytoplasm | - | PP_3599 | -
glucarate dehydratase | D-glucarate(2-) => 5-Dehydro-4-deoxy-D-glucarate + H2O | cytoplasm | 4.2.1.40 | PP_4757 | -
D-glucarate hydro-lyase | D-glucarate(2-) => 2-Dehydro-3-deoxy-D-glucarate + H2O | cytoplasm | 4.2.1.40 | PP_4757 | -